SRR9222002.asm1 (Gibbons-Lab/2021_microbiome_course_data): PHAs Metabolism
Organism: an organism or community that the file does not name
73 reactions and 2 genes.
The model file names no subsystems; reactions are grouped by the subsystem or pathway that their identifiers have in BiGG, VMH, KEGG or MetaCyc, so a group may be only a fragment of its pathway.

reaction | equation | compartment | EC | gene rule | PMID
3 Hydroxyacyl ACPCoA Transacylase | (R)-3-Hydroxyoctanoyl-[acyl-carrier protein] + CoA <=> Acyl carrier protein + (R)-Hydroxyoctanoyl-CoA | cytosol | - | - | -
3 hydroxyacyl Coa dehydratase   3R  3 hydroxyoctanoyl CoA | (R)-Hydroxyoctanoyl-CoA <=> H2O + Trans-Oct-2-enoyl-CoA | cytosol | - | - | -
R hydroxy acyl CoA thioesterase  C80 | (R)-Hydroxyoctanoyl-CoA + H2O => 3 hydroxyoctanoic acid + CoA + H+ | cytosol | - | - | -
R 3 Hydroxyacid Acyl CoA Synthetase  C80 | 3 hydroxyoctanoic acid + ATP + CoA => (R)-Hydroxyoctanoyl-CoA + AMP + Diphosphate | cytosol | - | k141_42_20 | -
3R  3 Hydroxyacyl CoANADP oxidoreductase | 3-Oxooctanoyl-CoA + H+ + NADPH <=> (R)-Hydroxyoctanoyl-CoA + NADP+ | cytosol | 1.1.1.36 | k141_31_50 | -
R 3 Hydroxyacid Acyl CoA Synthetase  C101 | 3 Hydroxy 4Z decenic acid + ATP + CoA => 3 Hydroxy 4Z decenoyl CoA + AMP + Diphosphate | cytosol | - | k141_42_20 | -
3 hydroxyacyl Coa dehydratase   R  3 hydroxy  4Z  decenyl CoA | 3 Hydroxy 4Z decenoyl CoA <=> 2 trans 4 cis decadienoyl CoA + H2O | cytosol | - | - | -
3R  3 Hydroxyacyl CoANADP oxidoreductase | 3 oxo 4Z decenoyl CoA + H+ + NADPH <=> 3 Hydroxy 4Z decenoyl CoA + NADP+ | cytosol | - | k141_31_50 | -
R 3 Hydroxyacid Acyl CoA Synthetase  C40 | ATP + (R)-3-Hydroxybutanoate + CoA => (R)-3-Hydroxybutyryl-CoA + AMP + Diphosphate | cytosol | - | k141_42_20 | -
3R  3 Hydroxyacyl CoANADP oxidoreductase | 3-Oxodecanoyl-CoA + H+ + NADPH <=> (R)-Hydroxydecanoyl-CoA + NADP+ | cytosol | 1.1.1.36 | k141_31_50 | -
R hydroxy acyl CoA thioesterase  C100 | (R)-Hydroxydecanoyl-CoA + H2O => 3 hydroxydecanoic acid + CoA + H+ | cytosol | - | - | -
R 3 Hydroxyacid Acyl CoA Synthetase  C100 | 3 hydroxydecanoic acid + ATP + CoA => (R)-Hydroxydecanoyl-CoA + AMP + Diphosphate | cytosol | - | k141_42_20 | -
R  Hydroxyacyl CoANADP oxidoreductase | 3-Oxododecanoyl-CoA + H+ + NADPH <=> (R)-3-Hydroxydodecanoyl-CoA + NADP+ | cytosol | - | k141_31_50 | -
R hydroxy acyl CoA thioesterase  C120 | (R)-3-Hydroxydodecanoyl-CoA + H2O => 3 Hydroxydodecanoic acid + CoA + H+ | cytosol | - | - | -
R 3 Hydroxyacid Acyl CoA Synthetase  C120 | 3 Hydroxydodecanoic acid + ATP + CoA => (R)-3-Hydroxydodecanoyl-CoA + AMP + Diphosphate | cytosol | - | k141_42_20 | -
R  Hydroxyacyl CoANADP oxidoreductase | 3 oxo 5Z dodedecenyl CoA + H+ + NADPH <=> (R)-Hydroxydodecanoyl-5-en-CoA + NADP+ | cytosol | - | k141_31_50 | -
R hydroxy acyl CoA thioesterase  C121 | (R)-Hydroxydodecanoyl-5-en-CoA + H2O => 3 Hydroxydodecanoic 5 en acid + CoA + H+ | cytosol | - | - | -
R 3 Hydroxyacid Acyl CoA Synthetase  C121 | 3 Hydroxydodecanoic 5 en acid + ATP + CoA => (R)-Hydroxydodecanoyl-5-en-CoA + AMP + Diphosphate | cytosol | - | k141_42_20 | -
R  Hydroxyacyl CoANADP oxidoreductase | 3 oxo 6Z dodedecenyl CoA + H+ + NADPH <=> 3 hydroxy 6Z dodedecenyl CoA + NADP+ | cytosol | - | k141_31_50 | -
R hydroxy acyl CoA thioesterase  C121d6 | 3 hydroxy 6Z dodedecenyl CoA + H2O => 3 Hydroxydodecanoic 6 en acid + CoA + H+ | cytosol | - | - | -
R 3 Hydroxyacid Acyl CoA Synthetase  C121d6 | 3 Hydroxydodecanoic 6 en acid + ATP + CoA => 3 hydroxy 6Z dodedecenyl CoA + AMP + Diphosphate | cytosol | - | k141_42_20 | -
3R  3 Hydroxyacyl CoANADP oxidoreductase | 3-Oxotetradecanoyl-CoA + H+ + NADPH <=> (R)-3-hydroxytetradecanoyl-coa + NADP+ | cytosol | 1.1.1.36 | k141_31_50 | -
R hydroxy acyl CoA thioesterase  C140 | (R)-3-hydroxytetradecanoyl-coa + H2O => 3 Hydroxytetradecanoic acid + CoA + H+ | cytosol | - | - | -
R 3 Hydroxyacid Acyl CoA Synthetase  C140 | 3 Hydroxytetradecanoic acid + ATP + CoA => (R)-3-hydroxytetradecanoyl-coa + AMP + Diphosphate | cytosol | - | k141_42_20 | -
R  Hydroxyacyl CoANADP oxidoreductase | 3 oxo 5Z tetradecenyl CoA + H+ + NADPH <=> 3 hydroxy 5Z tetradecenyl CoA + NADP+ | cytosol | - | k141_31_50 | -
R hydroxy acyl CoA thioesterase  C141 | 3 hydroxy 5Z tetradecenyl CoA + H2O => 3 hydroxy 5Z tetradecenic acid + CoA + H+ | cytosol | - | - | -
R 3 Hydroxyacid Acyl CoA Synthetase  C141 | 3 hydroxy 5Z tetradecenic acid + ATP + CoA => 3 hydroxy 5Z tetradecenyl CoA + AMP + Diphosphate | cytosol | - | k141_42_20 | -
R  Hydroxyacyl CoANADP oxidoreductase | 3 oxo 7Z tetradecenyl CoA + H+ + NADPH <=> (R)-3-hydroxy-cis-myristol-7-eoyl-CoA + NADP+ | cytosol | - | k141_31_50 | -
R hydroxy acyl CoA thioesterase  C141 | (R)-3-hydroxy-cis-myristol-7-eoyl-CoA + H2O => 3 hydroxy cis myristol 7 en + CoA + H+ | cytosol | - | - | -
R 3 Hydroxyacid Acyl CoA Synthetase  C141 | 3 hydroxy cis myristol 7 en + ATP + CoA => (R)-3-hydroxy-cis-myristol-7-eoyl-CoA + AMP + Diphosphate | cytosol | - | k141_42_20 | -
R  Hydroxyacyl CoANADP oxidoreductase | 3 oxo 5Z 8Z tetradec dienyl CoA + H+ + NADPH <=> 3 hydroxy 5Z 8Z tetradecedienyl CoA + NADP+ | cytosol | - | k141_31_50 | -
R hydroxy acyl CoA thioesterase  C142 | 3 hydroxy 5Z 8Z tetradecedienyl CoA + H2O => 3 hydroxy 5Z 8Z tetradecedienic acid + CoA + H+ | cytosol | - | - | -
R 3 Hydroxyacid Acyl CoA Synthetase  C142 | 3 hydroxy 5Z 8Z tetradecedienic acid + ATP + CoA => 3 hydroxy 5Z 8Z tetradecedienyl CoA + AMP + Diphosphate | cytosol | - | k141_42_20 | -
3R  3 Hydroxyacyl CoANADP oxidoreductase | 3-Oxohexanoyl-CoA + H+ + NADPH <=> (R)-Hydroxyhexanoyl-CoA + NADP+ | cytosol | 1.1.1.36 | k141_31_50 | -
3 hydroxyacyl Coa dehydratase   3R  3 hydroxyhexanoyl CoA | (R)-Hydroxyhexanoyl-CoA <=> H2O + Trans-Hex-2-enoyl-CoA | cytosol | - | - | -
R hydroxy acyl CoA thioesterase  C60 | (R)-Hydroxyhexanoyl-CoA + H2O => 3 hydroxyhexanoic acid + CoA + H+ | cytosol | - | - | -
R 3 Hydroxyacid Acyl CoA Synthetase  C60 | 3 hydroxyhexanoic acid + ATP + CoA => (R)-Hydroxyhexanoyl-CoA + AMP + Diphosphate | cytosol | - | k141_42_20 | -
3R  3 Hydroxyacyl CoANADP oxidoreductase | 3 oxoheptanoyl CoA + H+ + NADPH <=> 3 Hydroxyheptanoyl CoA + NADP+ | cytosol | - | k141_31_50 | -
R hydroxy acyl CoA thioesterase  C70 | 3 Hydroxyheptanoyl CoA + H2O => 3 hydroxyheptanoic acid + CoA + H+ | cytosol | - | - | -
R 3 Hydroxyacid Acyl CoA Synthetase  C70 | 3 hydroxyheptanoic acid + ATP + CoA => 3 Hydroxyheptanoyl CoA + AMP + Diphosphate | cytosol | - | k141_42_20 | -
3R  3 Hydroxyacyl CoANADP oxidoreductase | 3 Oxononanoyl CoA + H+ + NADPH <=> 3 Hydroxynonanoyl CoA + NADP+ | cytosol | - | k141_31_50 | -
R hydroxy acyl CoA thioesterase  C90 | 3 Hydroxynonanoyl CoA + H2O => 3 hydroxynonanoic acid + CoA + H+ | cytosol | - | - | -
R 3 Hydroxyacid Acyl CoA Synthetase  C90 | 3 hydroxynonanoic acid + ATP + CoA => 3 Hydroxynonanoyl CoA + AMP + Diphosphate | cytosol | - | k141_42_20 | -
R  Hydroxyacyl CoANADP oxidoreductase | 3 Oxophenyldecanoyl CoA + H+ + NADPH <=> 3 Hydroxyphenyldecanoyl CoA + NADP+ | cytosol | - | k141_31_50 | -
R hydroxy phenyl acyl CoA thioesterase  Phenyl C100 | 3 Hydroxyphenyldecanoyl CoA + H2O => 3 Hydroxy 10 phenyldecanoic acid + CoA + H+ | cytosol | - | - | -
R 3 Hydroxyacid Acyl CoA Synthetase  Phenyl C100 | 3 Hydroxy 10 phenyldecanoic acid + ATP + CoA => 3 Hydroxyphenyldecanoyl CoA + AMP + Diphosphate | cytosol | - | k141_42_20 | -
R  Hydroxyacyl CoANADP oxidoreductase | 3 Oxophenylbutanoyl CoA + H+ + NADPH <=> 3 Hydroxyphenylbutanoyl CoA + NADP+ | cytosol | - | k141_31_50 | -
R hydroxy phenyl acyl CoA thioesterase  Phenyl C40 | 3 Hydroxyphenylbutanoyl CoA + H2O => 3 Hydroxyphenylbutanoic acid + CoA + H+ | cytosol | - | - | -
R 3 Hydroxyacid Acyl CoA Synthetase  Phenyl C40 | 3 Hydroxyphenylbutanoic acid + ATP + CoA => 3 Hydroxyphenylbutanoyl CoA + AMP + Diphosphate | cytosol | - | k141_42_20 | -
R  Hydroxyacyl CoANADP oxidoreductase | 3 Oxophenylpentanoyl CoA + H+ + NADPH <=> 3 Hydroxyphenylpentanoyl CoA + NADP+ | cytosol | - | k141_31_50 | -
R hydroxy phenyl acyl CoA thioesterase  Phenyl C50 | 3 Hydroxyphenylpentanoyl CoA + H2O => 3 Hydroxy 5 phenylpentanoic acic + CoA + H+ | cytosol | - | - | -
R 3 Hydroxyacid Acyl CoA Synthetase  Phenyl C50 | 3 Hydroxy 5 phenylpentanoic acic + ATP + CoA => 3 Hydroxyphenylpentanoyl CoA + AMP + Diphosphate | cytosol | - | k141_42_20 | -
R  Hydroxyacyl CoANADP oxidoreductase | 3 Oxophenylhexanoyl CoA + H+ + NADPH <=> 3 Hydroxyphenylhexanoyl CoA + NADP+ | cytosol | - | k141_31_50 | -
R hydroxy phenyl acyl CoA thioesterase  Phenyl C60 | 3 Hydroxyphenylhexanoyl CoA + H2O => 3 Hydroxy 6 phenylhexanoic acid + CoA + H+ | cytosol | - | - | -
R 3 Hydroxyacid Acyl CoA Synthetase  Phenyl C60 | 3 Hydroxy 6 phenylhexanoic acid + ATP + CoA => 3 Hydroxyphenylhexanoyl CoA + AMP + Diphosphate | cytosol | - | k141_42_20 | -
R  Hydroxyacyl CoANADP oxidoreductase | 3 Oxophenylheptanoyl CoA + H+ + NADPH <=> 3 Hydroxyphenylheptanoyl CoA + NADP+ | cytosol | - | k141_31_50 | -
R hydroxy phenyl acyl CoA thioesterase  Phenyl C70 | 3 Hydroxyphenylheptanoyl CoA + H2O => 3 Hydroxy 7 phenylheptanoic acid + CoA + H+ | cytosol | - | - | -
R 3 Hydroxyacid Acyl CoA Synthetase  Phenyl C70 | 3 Hydroxy 7 phenylheptanoic acid + ATP + CoA => 3 Hydroxyphenylheptanoyl CoA + AMP + Diphosphate | cytosol | - | k141_42_20 | -
R  Hydroxyacyl CoANADP oxidoreductase | 3 Oxophenyloctanoyl CoA + H+ + NADPH <=> 3 Hydroxyphenyloctanoyl CoA + NADP+ | cytosol | - | k141_31_50 | -
R hydroxy phenyl acyl CoA thioesterase  Phenyl C80 | 3 Hydroxyphenyloctanoyl CoA + H2O => 3 Hydroxy 8 phenyloctanoic acid + CoA + H+ | cytosol | - | - | -
R 3 Hydroxyacid Acyl CoA Synthetase  Phenyl C80 | 3 Hydroxy 8 phenyloctanoic acid + ATP + CoA => 3 Hydroxyphenyloctanoyl CoA + AMP + Diphosphate | cytosol | - | k141_42_20 | -
R  Hydroxyacyl CoANADP oxidoreductase | 3 Oxophenylnonanoyl CoA + H+ + NADPH <=> 3 Hydroxyphenylnonanoyl CoA + NADP+ | cytosol | - | k141_31_50 | -
R hydroxy phenyl acyl CoA thioesterase  Phenyl C90 | 3 Hydroxyphenylnonanoyl CoA + H2O => 3 Hydroxy 9 phenylnonanoic acid + CoA + H+ | cytosol | - | - | -
R 3 Hydroxyacid Acyl CoA Synthetase  Phenyl C90 | 3 Hydroxy 9 phenylnonanoic acid + ATP + CoA => 3 Hydroxyphenylnonanoyl CoA + AMP + Diphosphate | cytosol | - | k141_42_20 | -
R  Hydroxyacyl CoANADP oxidoreductase | 3 Oxo 6 acetylthiohexanoyl CoA + H+ + NADPH <=> 3 Hydroxy 6 acetylthiohexanoyl CoA + NADP+ | cytosol | - | k141_31_50 | -
R hydroxy acetylthio acyl CoA thioesterase  Acetylthio C60 | 3 Hydroxy 6 acetylthiohexanoyl CoA + H2O => 3 Hydroxy 6acetylthiohexanoic acid + CoA + H+ | cytosol | - | - | -
R 3 Hydroxyacid Acyl CoA Synthetase  Acetylthio C60 | 3 Hydroxy 6acetylthiohexanoic acid + ATP + CoA => 3 Hydroxy 6 acetylthiohexanoyl CoA + AMP + Diphosphate | cytosol | - | k141_42_20 | -
R 3 Hydroxyacid Acyl CoA Synthetase  C160 | 3 Hydroxyhexadecanoic acid + ATP + CoA => 3 Hydroxyhexadecanoyl CoA + AMP + Diphosphate | cytosol | - | k141_42_20 | -
R hydroxy acyl CoA thioesterase  C160 | 3 Hydroxyhexadecanoyl CoA + H2O => 3 Hydroxyhexadecanoic acid + CoA + H+ | cytosol | - | - | -
R 3 Hydroxyacid Acyl CoA Synthetase  C50 | 3 Hydroxypentanoic acid + ATP + CoA => 3 Hydroxpypentoyl CoA + AMP + Diphosphate | cytosol | - | k141_42_20 | -
R hydroxy acyl CoA thioesterase  C50 | 3 Hydroxpypentoyl CoA + H2O => 3 Hydroxypentanoic acid + CoA + H+ | cytosol | - | - | -
R 3 Hydroxyacid Acyl CoA Synthetase  Acetylthio C40 | 3 Hydroxy 4 acetylthiobutanoic acid + ATP + CoA => 3 Hydroxy 4 acetylthiobutanyl CoA + AMP + Diphosphate | cytosol | - | k141_42_20 | -
R hydroxy acetylthio acyl CoA thioesterase  Acetylthio C40 | 3 Hydroxy 4 acetylthiobutanyl CoA + H2O => 3 Hydroxy 4 acetylthiobutanoic acid + CoA + H+ | cytosol | - | - | -